One subsystem of KBase model GCF_000010165.1, a genome-scale metabolic model of Brevibacillus brevis NBRC 100599: 15 reactions and 14 genes.
The model file names no subsystems; reactions are grouped by the subsystem or pathway that their identifiers have in BiGG, VMH, KEGG or MetaCyc, so a group may be only a fragment of its pathway.

- NADH + H+ + Dihydrobiopterin <=> NAD + Tetrahydrobiopterin in the cytosol. 5,6,7,8-tetrahydrobiopterin:NAD+ oxidoreductase (EC 1.5.1.34, 1.6.99.7), encoded by BBR47_RS25830 and BBR47_RS01745 and BBR47_RS01930. KEGG R01793.
- NADPH + H+ + Dihydrobiopterin <=> NADP + Tetrahydrobiopterin in the cytosol. 5,6,7,8-tetrahydrobiopterin:NADP+ oxidoreductase (EC 1.5.1.34), encoded by BBR47_RS25830 and BBR47_RS01745 and BBR47_RS01930. KEGG R01794.
- L-Glutamine + Chorismate <=> L-Glutamate + ADC in the cytosol. chorismate:L-glutamine aminotransferase (EC 2.6.1.85), encoded by BBR47_RS01075 or BBR47_RS01075 or BBR47_RS01070. KEGG R01716.
- ATP + L-Glutamate + Dihydropteroate => ADP + Phosphate + H+ + Dihydrofolate in the cytosol. 7,8-dihydropteroate:L-glutamate ligase (ADP-forming) (EC 6.3.2.12, 6.3.2.17), encoded by BBR47_RS09425. KEGG R02237.
- ATP + L-Glutamate + Tetrahydrofolate => ADP + Phosphate + H+ + THF-L-glutamate in the cytosol. Tetrahydrofolate:L-glutamate gamma-ligase (ADP-forming) (EC 6.3.2.17), encoded by BBR47_RS09425. KEGG R00942.
- ADC => Pyruvate + H+ + ABEE in the cytosol. 4-amino-4-deoxychorismate pyruvate-lyase (EC 4.1.3.38), encoded by BBR47_RS01090. KEGG R05553.
- ABEE + 2-Amino-4-hydroxy-6-hydroxymethyl-7-8-dihydropteridinediphosphate => PPi + H+ + Dihydropteroate in the cytosol. 2-amino-4-hydroxy-6-hydroxymethyl-7,8-dihydropteridine-diphosphate:4-aminobenzoate 2-amino-4-hydroxydihydropteridine-6-methenyltransferase (EC 2.5.1.15), encoded by BBR47_RS01095. KEGG R03067.
- ABEE + 6-hydroxymethyl dihydropterin <=> H2O + Dihydropteroate in the cytosol. 2-amino-4-hydroxy-6-hydroxymethyl-7,8-dihydropteridine:4-aminobenzoate 2-amino-4-hydroxydihydropteridine-6-methenyltransferase (EC 2.5.1.15), encoded by BBR47_RS01095. KEGG R03066.
- H2O + GTP => Formamidopyrimidine nucleoside triphosphate in the cytosol. GTP 8,9-hydrolase (EC 3.5.4.16), encoded by BBR47_RS12550. KEGG R00428.
- H2O + Formamidopyrimidine nucleoside triphosphate <=> Formate + H+ + 2,5-Diaminopyrimidine nucleoside triphosphate in the cytosol. formamidopyrimidine nucleoside triphosphate amidohydrolase (EC 3.5.4.16), encoded by BBR47_RS12550. KEGG R05046.
- 2,5-Diaminopyrimidine nucleoside triphosphate <=> 2,5-Diamino-6-(5'-triphosphoryl-3',4'-trihydroxy-2'-oxopentyl)- amino-4-oxopyrimidine in the cytosol. 2,5-Diaminopyrimidine nucleoside triphosphate mutase (EC 3.5.4.16), encoded by BBR47_RS12550. KEGG R05048.
- 2,5-Diamino-6-(5'-triphosphoryl-3',4'-trihydroxy-2'-oxopentyl)- amino-4-oxopyrimidine => H2O + 7,8-Dihydroneopterin 3'-triphosphate in the cytosol. 2-Amino-4-hydroxy-6-(erythro-1,2,3-trihydroxypropyl) dihydropteridine triphosphate hydrolase (EC 3.5.4.16), encoded by BBR47_RS12550. KEGG R04639.
- 3 H2O + 7,8-Dihydroneopterin 3'-triphosphate => 3 Phosphate + 3 H+ + Dihydroneopterin in the cytosol. 2-Amino-4-hydroxy-6-(erythro-1,2,3-trihydroxypropyl) dihydropteridine triphosphate phosphohydrolase (alkaline optimum) (EC 3.1.3.1), encoded by BBR47_RS01080 and BBR47_RS13765 and BBR47_RS25345. KEGG R04620.
- Dihydroneopterin <=> Glycolaldehyde + 6-hydroxymethyl dihydropterin in the cytosol. 2-amino-4-hydroxy-6-(D-erythro-1,2,3-trihydroxypropyl)-7,8-dihydropteridine glycolaldehyde-lyase (EC 4.1.2.25), encoded by BBR47_RS01100. KEGG R03504.
- ATP + 6-hydroxymethyl dihydropterin <=> AMP + H+ + 2-Amino-4-hydroxy-6-hydroxymethyl-7-8-dihydropteridinediphosphate in the cytosol. ATP:2-amino-4-hydroxy-6-hydroxymethyl-7,8-dihydropteridine 6'-pyrophosphotransferase (EC 2.7.6.3), encoded by BBR47_RS01105. KEGG R03503.

Subsystem: Folate biosynthesis